Cofactor and Prosthetic Group Biosynthesis in an organism or community that the file does not name
Subsystem of modelGb1_bin17 (Angione-Lab/XTREAM-WP2-metabolic-modelling), a genome-scale metabolic model of an organism or community that the file does not name. It holds 27 reactions and 11 genes.
The model file names no subsystems; reactions are grouped by the subsystem or pathway that their identifiers have in BiGG, VMH, KEGG or MetaCyc, so a group may be only a fragment of its pathway.

- 7,8-Dihydrofolate + H+ + NADPH <=> NADP+ + 5,6,7,8-Tetrahydrofolate in the cytosol. Dihydrofolate reductase (EC 1.5.1.3), no gene assigned. Rhea 15009, 15010; KEGG R00939; MetaNetX MNXR97401.
- Reduced ferredoxin + H+ + NADP+ => Oxidized ferredoxin + NADPH in the cytosol. R01195, encoded by NODE_477_length_26985_cov_12_493984.
- Oxidized glutathione + H+ + NADPH <=> 2 Reduced glutathione + NADP+ in the cytosol. Glutathione oxidoreductase (EC 1.8.1.7), encoded by NODE_8031_length_6986_cov_14_584476. Rhea 11740, 11741; KEGG R00115; MetaNetX MNXR100098.
- Reduced glutathione + H2O => Cys Gly + L-Glutamate in the periplasm. Glutathione hydralase (periplasmic) (EC 3.4.19.13), no gene assigned. Rhea 28807, 28808; KEGG R00494; MetaNetX MNXR100136.
- Chorismate <=> Isochorismate in the cytosol. Isochorismate synthase (EC 5.4.4.2), no gene assigned. Rhea 18985, 18986; KEGG R01717; MetaNetX MNXR100784.
- Isopentenyl diphosphate <=> Dimethylallyl diphosphate in the cytosol. Isopentenyl-diphosphate D-isomerase (EC 5.3.3.2), no gene assigned. Rhea 23284, 23285; KEGG R01123; MetaNetX MNXR100796.
- Dimethylallyl diphosphate + Isopentenyl diphosphate => Geranyl diphosphate + Diphosphate in the cytosol. Dimethylallyltranstransferase (EC 2.5.1.1), encoded by NODE_394_length_29288_cov_15_056238. Rhea 22408, 22409; KEGG R01658; MetaNetX MNXR97512.
- Geranyl diphosphate + Isopentenyl diphosphate => Farnesyl diphosphate + Diphosphate in the cytosol. Geranyltranstransferase (EC 2.5.1.10), encoded by NODE_394_length_29288_cov_15_056238. Rhea 19361, 19362; KEGG R02003; MetaNetX MNXR99634.
- Farnesyl diphosphate + 5 Isopentenyl diphosphate => All-trans-Octaprenyl diphosphate + 5 Diphosphate in the cytosol. Octaprenyl pyrophosphate synthase (EC 2.5.1.90), no gene assigned. Rhea 27798, 27799; KEGG R09248; MetaNetX MNXR102153.
- 1,4-Dihydroxy-2-naphthoate + All-trans-Octaprenyl diphosphate => 2-Demethylmenaquinone 8 + CO2 + H+ + Diphosphate in the cytosol. 1,4-dihydroxy-2-naphthoate octaprenyltransferase, no gene assigned. MetaNetX MNXR97406.
- 2-Demethylmenaquinone 8 + S-Adenosyl-L-methionine => S-Adenosyl-L-homocysteine + H+ + Menaquinone 8 in the cytosol. S-adenosylmethione:2-demethylmenaquinone methyltransferase, no gene assigned. MetaNetX MNXR95823.
- H2O + NAD+ => AMP + 2 H+ + NMN in the cytosol. NAD diphosphatase (EC 3.6.1.22, 3.6.1.9), encoded by NODE_398_length_29130_cov_15_768633. Rhea 11800, 11801; KEGG R00103; MetaNetX MNXR101861.
- H2O + NMN => H+ + Nicotinamide + Alpha-D-Ribose 5-phosphate in the cytosol. NMN nucleosidase (EC 3.2.2.14), encoded by NODE_1567_length_16042_cov_15_011071. MetaNetX MNXR101971.
- H2O + Nicotinamide => Nicotinate + Ammonium in the cytosol. Nicotinamidase (EC 3.5.1.19), no gene assigned. Rhea 14545, 14546; KEGG R01268; MetaNetX MNXR101977.
- Dihydroxyacetone phosphate + L-Glutamine + Alpha-D-Ribose 5-phosphate => L-Glutamate + 3 H2O + H+ + Phosphate + Pyridoxal 5'-phosphate in the cytosol. PDBL_4, encoded by NODE_2914_length_11990_cov_14_690239.
- ATP + L-Glutamate + TRNA (Glu) => AMP + L-Glutamyl-tRNA(Glu) + Diphosphate in the cytosol. Glutamyl-tRNA synthetase (EC 6.1.1.17, 6.1.1.24), no gene assigned. KEGG R05578; MetaNetX MNXR100295.
- L-Glutamyl-tRNA(Glu) + H+ + NADPH => L-Glutamate 1-semialdehyde + NADP+ + TRNA (Glu) in the cytosol. Glutamyl-tRNA reductase (EC 1.2.1.70), encoded by NODE_2950_length_11911_cov_14_227142. KEGG R04109; MetaNetX MNXR100294.
- L-Glutamate 1-semialdehyde <=> 5-Amino-4-oxopentanoate in the cytosol. Glutamate-1-semialdehyde aminotransferase (EC 5.4.3.8), encoded by NODE_3087_length_11644_cov_15_535594. Rhea 14265, 14266; KEGG R02272; MetaNetX MNXR99850.
- Glyceraldehyde 3-phosphate + L-Glutamine + D-Ribulose 5-phosphate <=> L-Glutamate + 3 H2O + H+ + Phosphate + Pyridoxal 5'-phosphate in the cytosol. Pyridoxal 5-phosphate synthase (EC 4.3.3.6), encoded by NODE_2914_length_11990_cov_14_690239. KEGG R07456; MetaNetX MNXR103369.
- Dihydroxyacetone phosphate + L-Glutamine + D-Ribulose 5-phosphate => L-Glutamate + 3 H2O + H+ + Phosphate + Pyridoxal 5'-phosphate in the cytosol. PDBL_3, encoded by NODE_2914_length_11990_cov_14_690239.
- ATP + Riboflavin C17H20N4O6 => ADP + FMN C17H19N4O9P + H+ in the cytosol. Riboflavin kinase (EC 2.7.1.26), encoded by NODE_5271_length_8777_cov_13_947604. Rhea 14357, 14358; KEGG R00549; MetaNetX MNXR103429.
- ATP + FMN C17H19N4O9P + H+ => FAD + Diphosphate in the cytosol. FMN adenylyltransferase (EC 2.7.7.2), encoded by NODE_5271_length_8777_cov_13_947604. Rhea 17237, 17238; KEGG R00161; MetaNetX MNXR95501.
- 2-Succinyl-6-hydroxy-2,4-cyclohexadiene-1-carboxylate => H2O + O-Succinylbenzoate in the cytosol. O-succinylbenzoate-CoA synthase (EC 4.2.1.113), no gene assigned. Rhea 10196, 10197; KEGG R04031; MetaNetX MNXR108605.
- ATP + CoA + O-Succinylbenzoate => AMP + Diphosphate + O-Succinylbenzoyl-CoA in the cytosol. O-succinylbenzoate-CoA ligase (EC 6.2.1.26), no gene assigned. Rhea 17009, 17010; KEGG R04030; MetaNetX MNXR104612.
- H+ + O-Succinylbenzoyl-CoA => 1,4-dihydroxy-2-napthoyl-CoA + H2O in the cytosol. 1,4-dihydroxy-2-napthoyl-CoA synthase, encoded by NODE_8642_length_6717_cov_14_060042. MetaNetX MNXR97412.
- 1,4-dihydroxy-2-napthoyl-CoA + H2O => CoA + 1,4-Dihydroxy-2-naphthoate + H+ in the cytosol. 1,4-dihydroxy-2-napthoyl-CoA thioesterase, no gene assigned. MetaNetX MNXR97413.
- O-Succinylbenzoyl-CoA => CoA + 1,4-Dihydroxy-2-naphthoate in the cytosol. Naphthoate synthase (EC 4.1.3.36), encoded by NODE_2116_length_13984_cov_15_615263 or NODE_8642_length_6717_cov_14_060042. Rhea 15525, 15526; KEGG R04150; MetaNetX MNXR102012.

Genes: NODE_8642_length_6717_cov_14_060042, NODE_394_length_29288_cov_15_056238, NODE_5271_length_8777_cov_13_947604, NODE_477_length_26985_cov_12_493984, NODE_3087_length_11644_cov_15_535594, NODE_2950_length_11911_cov_14_227142, NODE_8031_length_6986_cov_14_584476, NODE_398_length_29130_cov_15_768633, NODE_1567_length_16042_cov_15_011071, NODE_2116_length_13984_cov_15_615263, NODE_2914_length_11990_cov_14_690239